# Fluorobenzoate degradation - Citrobacter sp. XT1-2-2
KEGG pathway cix00364
Organism: Citrobacter sp. XT1-2-2 (Prokaryotes > Bacteria > Enterobacteria > Citrobacter)
Derived from the reference map by orthology, which does not show that the pathway is active here.
Only part of this genome's gene assignments is listed here.
Class: Metabolism > Xenobiotics biodegradation and metabolism

Reactions
  5-Fluoromuconolactone => 2-Maleylacetate. 5-Fluoromuconolactone + H2O <=> 2-Maleylacetate + Hydrofluoric acid (R08120, EC 3.1.1.45). Catalysed by carboxymethylenebutenolidase: M4I31_23450.
  4-Fluoromuconolactone => 2-Maleylacetate. 4-Fluoromuconolactone + H2O <=> 2-Maleylacetate + Hydrofluoric acid (R08121, EC 3.1.1.45). Catalysed by carboxymethylenebutenolidase: M4I31_23450.
